Butanoate metabolism in Yarrowia lipolytica
Subsystem of v4.1.2 (Halion1/dFBA-Y.lipo), a genome-scale metabolic model of Yarrowia lipolytica. It holds 9 reactions and 8 genes.

1. 2-aceto-2-hydroxybutanoate synthase, EC 2.2.1.6
   2-oxobutanoate + H+ + pyruvate -> (S)-2-acetyl-2-hydroxybutanoate + carbon dioxide  (mitochondrion)
   Genes: YALI0C00253g or (YALI0C09636g and YALI0C00253g)
   Evidence: PMID 8972574
   Note: Reaction included due to orthology and bidirectional BLAST with S. cerevisiae gene, added by getModelFromHomology, manual curated grRules

2. acetolactate synthase, EC 2.2.1.6
   H+ + 2 pyruvate -> 2-acetyllactic acid + carbon dioxide  (mitochondrion)
   Genes: YALI0C00253g or (YALI0C09636g and YALI0C00253g)
   Evidence: PMID 8972574
   Note: Reaction included due to orthology and bidirectional BLAST with S. cerevisiae gene, added by getModelFromHomology, manual curated grRules

3. acetyl-CoA C-acetyltransferase, EC 2.3.1.9
   2 acetyl-CoA -> acetoacetyl-CoA + coenzyme A  (cytoplasm)
   Genes: YALI0B08536g or YALI0E11099g

4. hydroxymethylglutaryl CoA synthase, EC 2.3.3.10
   acetoacetyl-CoA + acetyl-CoA + H2O -> 3-hydroxy-3-methylglutaryl-CoA + coenzyme A + H+  (cytoplasm)
   Genes: YALI0F30481g
   Note: Reaction included due to orthology and bidirectional BLAST with S. cerevisiae gene, added by getModelFromHomology

5. acetyl-CoA C-acetyltransferase, EC 2.3.1.9
   2 acetyl-CoA -> acetoacetyl-CoA + coenzyme A  (mitochondrion)
   Genes: YALI0B08536g or YALI0E11099g

6. hydroxymethylglutaryl CoA synthase, EC 2.3.3.10
   acetoacetyl-CoA + acetyl-CoA + H2O -> 3-hydroxy-3-methylglutaryl-CoA + coenzyme A + H+  (mitochondrion)
   Genes: YALI0F30481g
   Note: Reaction included due to orthology and bidirectional BLAST with S. cerevisiae gene, added by getModelFromHomology

7. 4-aminobutyrate transaminase, EC 2.6.1.19
   2-oxoglutarate + gamma-aminobutyrate -> L-glutamate + succinic semialdehyde  (cytoplasm)
   Genes: YALI0E18238g
   Evidence: PMID 10590462
   Note: Reaction included due to bidirectional BLAST with S. cerevisiae gene, added by getModelFromHomology

8. glutamate decarboxylase, EC 4.1.1.15
   H+ + L-glutamate -> carbon dioxide + gamma-aminobutyrate  (cytoplasm)
   Genes: YALI0F08415g
   Evidence: PMID 11031268
   Note: Reaction included due to orthology and bidirectional BLAST with S. cerevisiae gene, added by getModelFromHomology

9. succinate-semialdehyde dehydrogenase (NADP), EC 1.2.1.16
   H2O + NADP(+) + succinic semialdehyde -> 2 H+ + NADPH + succinate  (cytoplasm)
   Genes: YALI0F26191g
   Evidence: PMID 11031268
   Note: Reaction included due to bidirectional BLAST with S. cerevisiae gene, added by getModelFromHomology